Pathway: Glycerolipid metabolism - Brevundimonas sp. 'scallop'
KEGG pathway bres00561
Organism: Brevundimonas sp. 'scallop' (Prokaryotes > Bacteria > Alphaproteobacteria > Brevundimonas)
The steps and any description are KEGG's general ones. This genome's genes are matched to them by orthology.
Class: Metabolism > Lipid metabolism

## Reactions
1-Acyl-sn-glycerol 3-phosphate => Phosphatidate. Phosphatidate + CoA <=> 1-Acyl-sn-glycerol 3-phosphate + Acyl-CoA (R02241, EC 2.3.1.51). Catalysed by 1-acyl-sn-glycerol-3-phosphate acyltransferase: E4341_03585.
UDP-glucose => UDP-6-sulfoquinovose. UDP-glucose + Sulfite <=> UDP-6-sulfoquinovose + H2O (R05775, EC 3.13.1.1). Catalysed by UDP-sulfoquinovose synthase: E4341_03970.
Glycerol => sn-Glycerol 3-phosphate. ATP + Glycerol <=> ADP + sn-Glycerol 3-phosphate (R00847, EC 2.7.1.30). Catalysed by glycerol kinase: glpK (E4341_02135).
Acyl phosphate + sn-Glycerol 3-phosphate => 1-Acyl-sn-glycerol 3-phosphate. Acyl phosphate + sn-Glycerol 3-phosphate <=> 1-Acyl-sn-glycerol 3-phosphate + Orthophosphate (R12241, EC 2.3.1.275). Catalysed by acyl phosphate:glycerol-3-phosphate acyltransferase: plsY (E4341_10325).
1,2-Diacyl-sn-glycerol => 1,2-Diacyl-3-alpha-D-glucosyl-sn-glycerol. UDP-glucose + 1,2-Diacyl-sn-glycerol <=> UDP + 1,2-Diacyl-3-alpha-D-glucosyl-sn-glycerol (R10850, EC 2.4.1.337). Catalysed by 1,2-diacylglycerol 3-alpha-glucosyltransferase/glucuronosyltransferase: E4341_02320.
D-Glycerate => 3-Phospho-D-glycerate. ATP + D-Glycerate <=> ADP + 3-Phospho-D-glycerate (R01514, EC 2.7.1.31). Catalysed by D-glycerate 3-kinase: E4341_01950.
Glycerol <=> D-Glyceraldehyde. Glycerol + NADP+ <=> D-Glyceraldehyde + NADPH + H+ (R01041, EC 1.1.1.2). Catalysed by alcohol dehydrogenase (NADP+): E4341_14155, E4341_01190.
Acyl-[acyl-carrier protein] => Acyl phosphate. Acyl-[acyl-carrier protein] + Orthophosphate <=> Acyl phosphate + Acyl-carrier protein (R12240, EC 2.3.1.274). Catalysed by phosphate acyltransferase: plsX (E4341_08940).
